m9-EX_glc_e:7.44Context_Model (extrevaro/e-merlin): Inorganic polyphosphates metabolism
Organism: Pseudomonas putida KT2440
3 reactions and 2 genes.
The model file names no subsystems; reactions are grouped by the subsystem or pathway that their identifiers have in BiGG, VMH, KEGG or MetaCyc, so a group may be only a fragment of its pathway.

- H2O + Diphosphate → 2 Phosphate in the cytosol. Inorganic diphosphatase, encoded by PP_0538.
- 47 GDP C10H12N5O11P2 + Polyphosphate 50 → 47 GTP C10H12N5O14P3 + Inorganic triphosphate in the cytosol. Polyphosphate utilization  GDP dependent, encoded by PP_5217.
- 47 ATP C10H12N5O13P3 + Inorganic triphosphate ⇌ 47 ADP C10H12N5O10P2 + Polyphosphate 50 in the cytosol. Polyphosphate kinase  PolyP synthesis, encoded by PP_5217.